Pathway: Aminobenzoate degradation - Azotobacter vinelandii CA
KEGG pathway avl00627
Organism: Azotobacter vinelandii CA (Prokaryotes > Bacteria > other Gammaproteobacteria > Azotobacter)
Projected from a reference pathway through KEGG orthologs, so not all of it need apply to this organism.
Class: Metabolism > Xenobiotics biodegradation and metabolism

[Reactions]
- Benzoyl phosphate => Benzoate. Benzoyl phosphate + H2O <=> Benzoate + Orthophosphate (R01421, EC 3.6.1.7). Catalysed by acylphosphatase: AvCA_36780.
- 4-Hydroxy-3-methoxy-benzaldehyde => Vanillate. 4-Hydroxy-3-methoxy-benzaldehyde + NAD+ + H2O <=> Vanillate + NADH + H+ (R05699, EC 1.2.1.67). Catalysed by vanillin dehydrogenase: vdh (AvCA_14240).
- 3,4-Dihydroxybenzoate => 4-Carboxy-2-hydroxymuconate semialdehyde. 3,4-Dihydroxybenzoate + Oxygen <=> 4-Carboxy-2-hydroxymuconate semialdehyde (R01632, EC 1.13.11.8). Catalysed by protocatechuate 4,5-dioxygenase, beta chain: AvCA_42210.
- Links Ferulate and Feruloyl-CoA. Ferulate + CoA + ATP <=> Feruloyl-CoA + Products of ATP breakdown (R05744, EC 6.2.1.34). Catalysed by trans-feruloyl-CoA synthase: fcs (AvCA_14250), AvCA_42140.
- Phenol => 4-Hydroxybenzoate. 4-Hydroxybenzoate <=> Phenol + CO2 (R01238, EC 4.1.1.61). Catalysed by flavin prenyltransferase: ubiX (AvCA_08040).
- Crotonoyl-CoA => (S)-3-Hydroxybutanoyl-CoA. (S)-3-Hydroxybutanoyl-CoA <=> Crotonoyl-CoA + H2O (R03026, EC 4.2.1.17). Catalysed by enoyl-CoA hydratase: AvCA_10710.
- 3-O-Methylgallate => 2-Pyrone-4,6-dicarboxylate. 3-O-Methylgallate + Oxygen <=> 2-Pyrone-4,6-dicarboxylate + Methanol (R04280, EC 1.13.11.8). Catalysed by protocatechuate 4,5-dioxygenase, beta chain: AvCA_42210.
- Gallate => (1E)-4-Oxobut-1-ene-1,2,4-tricarboxylate. Gallate + Oxygen <=> (1E)-4-Oxobut-1-ene-1,2,4-tricarboxylate (R09565, EC 1.13.11.57, 1.13.11.8). Catalysed by gallate dioxygenase: AvCA_31250; protocatechuate 4,5-dioxygenase, beta chain: AvCA_42210.
- 3-O-Methylgallate => 4-Carboxy-2-hydroxy-6-methoxy-6-oxohexa-2,4-dienoate. 3-O-Methylgallate + Oxygen <=> 4-Carboxy-2-hydroxy-6-methoxy-6-oxohexa-2,4-dienoate (R09272, EC 1.13.11.8). Catalysed by protocatechuate 4,5-dioxygenase, beta chain: AvCA_42210.
- Links 4-Nitrobenzoate and 4-Hydroxylaminobenzoate. 4-Nitrobenzoate + 2 NADPH + 2 H+ <=> 4-Hydroxylaminobenzoate + 2 NADP+ + H2O (R13557, EC 1.7.1.-). Catalysed by 4-nitrobenzoate reductase: AvCA_47250.

[Other genes on the map]
- ech (AvCA_14230): p-hydroxycinnamoyl CoA hydratase/lyase [K18383; EC 4.1.2.61]
